Pentose and glucuronate interconversions in Prevotella melaninogenica
Subsystem of 28132.5 (emmamglass/Bacterial_Pathogens_GENRE_Database), a genome-scale metabolic model of Prevotella melaninogenica. It holds 3 reactions and 3 genes.
The model file names no subsystems; reactions are grouped by the subsystem or pathway that their identifiers have in BiGG, VMH, KEGG or MetaCyc, so a group may be only a fragment of its pathway.
The model names genes by KEGG entries, such as pje:CRM71_01165. These are probably homologs, not this organism's own genes.

1. CTP:D-ribitol-5-phosphate cytidylyltransferase (rxn02089_c), EC 2.7.7.40
   Ribitol 5-phosphate + CTP <-> CDP-ribitol + PPi  (cytosol)
   Genes: pje:CRM71_01165

2. L-ribulose-5-phosphate 4-epimerase (rxn04082_c), EC 5.1.3.4
   L-ribulose-5-phosphate <-> D-Xylulose5-phosphate  (cytosol)
   Genes: myr:MYRA21_3191

3. Pectin pectylhydrolase (rxn15321_c), EC 3.1.1.11
   Pectin + H2O <-> Methanol + Pectate  (cytosol)
   Genes: gfl:GRFL_2180

Genes: pje:CRM71_01165, myr:MYRA21_3191, gfl:GRFL_2180